One subsystem of EMBL GEMs Bacillus cereus ATCC 14579, a genome-scale metabolic model of Bacillus cereus ATCC 14579: 4 reactions and 5 genes.
The model file names no subsystems; reactions are grouped by the subsystem or pathway that their identifiers have in BiGG, VMH, KEGG or MetaCyc, so a group may be only a fragment of its pathway.

1. Adenylate kinase (Inorganic triphosphate), EC 2.7.4.3
   AMP + Inorganic triphosphate ⇌ ADP + Diphosphate  (cytosol)
   Genes: NP_830031.1

2. CMP deaminase, EC 3.5.4.12
   CMP + H+ + H2O → Ammonium + UMP  (cytosol)
   Genes: NP_834035.1

3. CTP synthase  NH3, EC 6.3.4.2
   ATP + Ammonium + UTP → ADP + CTP + 2 H+ + Phosphate  (cytosol)
   Genes: NP_835000.1

4. 5-Methylcytosine aminohydrolase, EC 3.5.4.1
   H+ + H2O + 5-Methylcytosine ⇌ Ammonium + Thymine  (cytosol)
   Genes: NP_829925.1 or NP_832780.1

Subsystem: Nucleotide Metabolism